2024217.0 (lanl/friendlyNets): Terpenoid backbone biosynthesis
Organism: Prevotella sp. P5-50
14 reactions and 6 genes.
The model file names no subsystems; reactions are grouped by the subsystem or pathway that their identifiers have in BiGG, VMH, KEGG or MetaCyc, so a group may be only a fragment of its pathway.

1. 1-Deoxy-D-xylulose-5-phosphate isomeroreductase (rxn03958_c0), EC 1.1.1.267
   2-C-methyl-D-erythritol4-phosphate + NADP <-> NADPH + H+ + 1-deoxy-D-xylulose5-phosphate  (cytosol)
   Genes: WP_094435253.1

2. CTP: 2-C-Methyl-D-erythritol 4-phosphate cytidylyltransferase (rxn03907_c0), EC 2.7.7.60
   CTP + 2-C-methyl-D-erythritol4-phosphate -> PPi + 4--cytidine5-diphospho-2-C-methyl-D-erythritol  (cytosol)
   Genes: WP_094434444.1

3. ATP:4-(Cytidine 5'-diphospho)-2-C-methyl-D-erythritol 2-phosphotransferase (rxn03908_c0), EC 2.7.1.148
   4--cytidine5-diphospho-2-C-methyl-D-erythritol + ATP -> ADP + H+ + 2-phospho-4--cytidine5-diphospho-2-C-methyl-D-erythritol  (cytosol)
   Genes: WP_094436297.1

4. 2-Phospho-4-(cytidine 5'-diphospho)-2-C-methyl-D-erythritol CMP-lyase (cyclizing) (rxn03910_c0), EC 4.6.1.12
   2-phospho-4--cytidine5-diphospho-2-C-methyl-D-erythritol <-> 2-C-methyl-D-erythritol2-4-cyclodiphosphate + CMP  (cytosol)
   Genes: WP_094389807.1

5. (E)-4-hydroxy-3-methylbut-2-en-1-yl-diphosphate:oxidized ferredoxinoxidoreductase (hydrating) (rxn14070_c0), EC 1.17.7.1
   2 H+ + 2-C-methyl-D-erythritol2-4-cyclodiphosphate + 2 Reducedferredoxin -> H2O + 1-Hydroxy-2-methyl-2-butenyl 4-diphosphate + 2 Oxidizedferredoxin  (cytosol)

6. 1-hydroxy-2-methyl-2-(E)-butenyl 4-diphosphate reductase (dmpp) (rxn08352_c0), EC 1.17.1.2
   1-Hydroxy-2-methyl-2-butenyl 4-diphosphate + NADH + H+ -> DMAPP + H2O + NAD  (cytosol)
   Genes: WP_254046305.1

7. Dimethylallyl-diphosphate:isopentenyl-diphosphate (rxn01213_c0), EC 2.5.1.1
   Isopentenyldiphosphate + DMAPP -> Geranyldiphosphate + PPi + H+  (cytosol)

8. Geranyl-diphosphate:isopentenyl-diphosphate geranyltrans-transferase (rxn01466_c0), EC 2.5.1.10
   Isopentenyldiphosphate + Geranyldiphosphate -> PPi + H+ + Farnesyldiphosphate  (cytosol)

9. trans,trans-Farnesyl-diphosphate:isopentenyl-diphosphate farnesyltranstransferase (rxn01486_c0), EC 2.5.1.29
   Isopentenyldiphosphate + Farnesyldiphosphate -> Geranylgeranyl diphosphate + PPi + H+  (cytosol)
   Genes: WP_094434316.1

10. (2E,6E)-farnesyl-diphosphate:isopentenyl-diphosphate farnesyltranstransferase (adding 4 isopentenyl units) (rxn16108_c0), EC 2.5.1.30
   4 Isopentenyldiphosphate + Farnesyldiphosphate -> 4 PPi + 4 H+ + all-trans-Heptaprenyl diphosphate  (cytosol)

11. isopentenyl-diphosphate:NAD(P)+ oxidoreductase (rxn04113_c0), EC 1.17.1.2
   NADPH + H+ + 1-Hydroxy-2-methyl-2-butenyl 4-diphosphate -> H2O + NADP + Isopentenyldiphosphate  (cytosol)
   Genes: WP_254046305.1

12. (2E,6E)-farnesyl-diphosphate:isopentenyl-diphosphate cistransferase (adding 8 isopentenyl units) (rxn04308_c0), EC 2.5.1.31
   7 Isopentenyldiphosphate + trans,trans,cis-Geranylgeranyl diphosphate -> 7 PPi + 7 H+ + Bactoprenyl diphosphate  (cytosol)

13. S-Adenosyl-L-methionine:protein-C-terminal-S-farnesyl-L-cysteine O-methyltransferase (rxn06710_c0), EC 2.1.1.100
   Protein C-terminal S-farnesyl-L-cysteine methyl ester + S-Adenosyl-homocysteine -> Protein C-terminal S-farnesyl-L-cysteine + S-Adenosyl-L-methionine  (cytosol)

14. prenylcycteine methylesterase (rxn16687_c0), EC 3.1.1.-
   H+ + Methanol + Protein C-terminal S-farnesyl-L-cysteine -> H2O + Protein C-terminal S-farnesyl-L-cysteine methyl ester  (cytosol)